One subsystem of Generated by homology with MetaCyc database (JunGeng/Microbiota-D3), a genome-scale metabolic model of Dorea longicatena DSM 13814: 3 reactions and 3 genes.

1. adenosine deaminase, EC 3.5.4.4
   adenosine + H+ + H2O => ammonium + inosine  (system)
   Genes: add [WP_006428473.1]

2. inosine phosphorylase, EC 2.4.2.1
   inosine + phosphate <=> hypoxanthine + alpha-D-ribose-1-phosphate  (system)
   Genes: NQ508_RS10675 [WP_006428474.1]
   Evidence: PMID 11337031

3. hypoxanthine phosphoribosyltransferase, EC 2.4.2.8
   hypoxanthine + 5-phospho-alpha-D-ribose 1-diphosphate => IMP + diphosphate  (system)
   Genes: hpt [WP_006427484.1]

Subsystem: adenine and adenosine salvage III